Nicotinate and nicotinamide metabolism in an organism or community that the file does not name
Subsystem of SRR9206184.asm1 (Gibbons-Lab/2021_microbiome_course_data), a genome-scale metabolic model of an organism or community that the file does not name. It holds 3 reactions and 2 genes.
The model file names no subsystems; reactions are grouped by the subsystem or pathway that their identifiers have in BiGG, VMH, KEGG or MetaCyc, so a group may be only a fragment of its pathway.

reaction | equation | compartment | EC | gene rule | PMID
L-aspartate oxidase | L-Aspartate + NAD+ -> 2 H+ + Iminoaspartate + NADH | cytosol | 1.4.1.21 | k141_136_70 | -
L-aspartate oxidase | L-Aspartate + NADP+ -> 2 H+ + Iminoaspartate + NADPH | cytosol | 1.4.1.21 | k141_136_70 | -
NAPRTase (rev) | H+ + Nicotinate + 5-Phospho-alpha-D-ribose 1-diphosphate <-> Nicotinate D-ribonucleotide + Diphosphate | cytosol | 2.4.2.11 | k141_104_21 | -

Genes: k141_136_70, k141_104_21